A KEGG organism pathway
Organism: Candidatus Portiera aleyrodidarum AD-CAI (Prokaryotes > Bacteria > other Gammaproteobacteria > Portiera)
The steps and any description are KEGG's general ones. This genome's genes are matched to them by orthology.

Reactions:
NADP+ => NADPH. 6-Phospho-D-gluconate + NADP+ <=> D-Ribulose 5-phosphate + CO2 + NADPH + H+ (R01528, EC 1.1.1.44). Catalysed by 6-phosphogluconate dehydrogenase: gnd (PAD_176).
NADP+ => NADPH. beta-D-Glucose 6-phosphate + NADP+ <=> D-Glucono-1,5-lactone 6-phosphate + NADPH + H+ (R02736, EC 1.1.1.363, 1.1.1.49). Catalysed by glucose-6-phosphate 1-dehydrogenase: zwf (PAD_223).

Name of this pathway: Glutathione metabolism - Candidatus Portiera aleyrodidarum AD-CAI
KEGG pathway plc00480
Class: Metabolism > Metabolism of other amino acids
